AGORA2 Escherichia coli 3 2303: Histidine metabolism
Organism: Escherichia coli 3 2303
16 reactions and 16 genes.

- ATP + 5-Phospho-alpha-D-ribose 1-diphosphate -> Diphosphate + 1-(5-Phosphoribosyl)-ATP in the cytosol. ATP phosphoribosyltransferase (EC 2.4.2.17), encoded by 869691.4.681_1.peg. MetaNetX MNXR68424.
- H2O + 1-(5-Phosphoribosyl)-ATP -> H+ + Diphosphate + 1-(5-Phosphoribosyl)-AMP in the cytosol. phosphoribosyl-ATP pyrophosphatase (EC 3.6.1.31), encoded by 869691.4.674_5_4.peg. MetaNetX MNXR4426.
- H2O + 1-(5-Phosphoribosyl)-AMP -> 1-(5-Phosphoribosyl)-5-[(5-phosphoribosylamino)methylideneamino]imidazole-4-carboxamide in the cytosol. phosphoribosyl-AMP cyclohydrolase (EC 3.5.4.19), encoded by 869691.4.674_5_4.peg. MetaNetX MNXR4424.
- 1-(5-Phosphoribosyl)-5-[(5-phosphoribosylamino)methylideneamino]imidazole-4-carboxamide <-> 5-[(5-phospho-1-deoxyribulos-1-ylamino)methylideneamino]-1-(5-phosphoribosyl)imidazole-4-carboxamide in the cytosol. 1-(5-phosphoribosyl)-5-[(5-phosphoribosylamino)methylideneamino)imidazole-4-carboxamide isomerase (EC 5.3.1.16), encoded by 869691.4.676_6.peg. MetaNetX MNXR4439.
- L-glutamine + 5-[(5-phospho-1-deoxyribulos-1-ylamino)methylideneamino]-1-(5-phosphoribosyl)imidazole-4-carboxamide -> 5-Amino-1-(5-Phospho-D-ribosyl)imidazole-4-carboxamide + D-erythro-1-(Imidazol-4-yl)glycerol 3-phosphate + L-glutamate + H+ in the cytosol. Imidazole-glycerol-3-phosphate synthase (EC 2.4.2.-), encoded by 869691.4.677_7.peg. MetaNetX MNXR31741.
- D-erythro-1-(Imidazol-4-yl)glycerol 3-phosphate -> H2O + 3-(Imidazol-4-yl)-2-oxopropyl phosphate in the cytosol. imidazoleglycerol-phosphate dehydratase (EC 4.2.1.19), encoded by 869691.4.678_11_8.peg. MetaNetX MNXR3090.
- 2-Oxoglutarate + L-Histidinol phosphate <-> L-glutamate + 3-(Imidazol-4-yl)-2-oxopropyl phosphate in the cytosol. Histidinol-phosphate aminotransferase (EC 2.6.1.9), encoded by 869691.4.679_9.peg. MetaNetX MNXR31722.
- N-Formimidoyl-L-glutamate + H2O + H+ -> Formamide + L-glutamate in the cytosol. formimidoylglutamase (EC 3.5.3.8), encoded by EC32303_RS02840. MetaNetX MNXR33152.
- H2O + L-Histidinol phosphate -> L-Histidinol + phosphate in the cytosol. histidinol-phosphatase (EC 3.1.3.15), encoded by 869691.4.678_11_8.peg. MetaNetX MNXR2969.
- H2O + L-Histidinol + 2 NAD+ -> 3 H+ + L-histidine + 2 NADH in the cytosol. histidinol dehydrogenase (EC 1.1.1.23), encoded by 869691.4.680_15.peg. MetaNetX MNXR2968.
- H+ + L-histidine -> CO2 + Histamine in the cytosol. Histidine Decarboxylase (EC 4.1.1.22, 4.1.1.28), encoded by EC32303_RS12295 or WP_001005586.1. Rhea 20843; KEGG R01167; MetaNetX MNXR100581.
- L-Histidinol + NAD+ <-> H+ + L-Histidinal + NADH in the cytosol. L-histidinol:NAD+ oxidoreductase, encoded by (EC32303_RS19585 or WP_001373880.1) or (WP_001373880.1 or EC32303_RS19585). MetaNetX MNXR58251.
- H2O + L-Histidinal + NAD+ -> 2 H+ + L-histidine + NADH in the cytosol. L-histidinal:NAD+ oxidoreductase, encoded by (WP_001373880.1 or EC32303_RS19585) or (EC32303_RS19585 or WP_001373880.1). MetaNetX MNXR59227.
- H2O + imidazole-4-acetaldehyde + NAD+ -> 2 H+ + imidazol-4-ylacetate + NADH in the cytosol. Imidazole Acetaldeyde Dehydrogenase (EC 1.2.1.3), encoded by WP_000183980.1 or WP_000153502.1. Rhea 31062; KEGG R04065; MetaNetX MNXR95745.
- H2O + Indole-3-acetamide -> indole-3-acetate + Ammonium in the cytosol. iad[c] amidohydrolase (EC 3.5.1.4), encoded by EC32303_RS01990. MetaNetX MNXR81679.
- H2O + N-Formyl-L-aspartate <-> L-aspartate + Formate in the cytosol. N-Formyl-L-aspartate amidohydrolase, encoded by EC32303_RS14520.

Genes: 869691.4.681_1.peg, EC32303_RS02840, EC32303_RS12295, WP_001005586.1, 869691.4.680_15.peg, EC32303_RS19585, WP_001373880.1, 869691.4.678_11_8.peg, 869691.4.679_9.peg, 869691.4.677_7.peg, WP_000183980.1, WP_000153502.1, EC32303_RS01990, EC32303_RS14520, 869691.4.674_5_4.peg, 869691.4.676_6.peg